One subsystem of 764299.3 (emmamglass/ProbioticsAndWomensHealth), a genome-scale metabolic model of Streptococcus ictaluri 707-05: 12 reactions and 14 genes.
The model file names no subsystems; reactions are grouped by the subsystem or pathway that their identifiers have in BiGG, VMH, KEGG or MetaCyc, so a group may be only a fragment of its pathway.
Gene identifiers with a prefix, such as sth:STH1670, appear to be sequence matches in KEGG and can belong to other species.

- 1-Hydroxy-2-methyl-2-butenyl 4-diphosphate + NADH + H+ → DMAPP + H2O + NAD in the cytosol. (E)-4-hydroxy-3-methylbut-2-en-1-yl diphosphate reductase (EC 1.17.1.2), encoded by sth:STH1670 or piv:NCTC13079_00754.
- Isopentenyldiphosphate ⇌ DMAPP in the cytosol. Isopentenylpyrophosphate Isomerase (EC 5.3.3.2), encoded by ment:CS528_02650 or soz:Spy49_0693.
- Isopentenyldiphosphate + DMAPP → PPi + H+ + Geranyldiphosphate in the cytosol. (2E,6E)-farnesyl diphosphate synthetase (EC 2.5.1.1), encoded by sag:SAG0498.
- Geranyldiphosphate + Isopentenyldiphosphate → PPi + H+ + Farnesyldiphosphate in the cytosol. (2E,6E)-farnesyl diphosphate synthase (EC 2.5.1.10), encoded by sag:SAG0498.
- Farnesyldiphosphate + 4 Isopentenyldiphosphate → all-trans-Heptaprenyl diphosphate + 4 PPi + 4 H+ in the cytosol. Heppp Synthase (EC 2.5.1.30), encoded by sds:SDEG_0124 or sda:GGS_0954 or sdg:SDE12394_05435 or sth:STH903.
- Isopentenyldiphosphate + Farnesyldiphosphate → Geranylgeranyl diphosphate + PPi + H+ in the cytosol. Trans,Trans-Farnesyl-Diphosphate:Isopentenyl-Diphosphate Farnesyltranstransferase (EC 2.5.1.29), encoded by sag:SAG0498.
- NADPH + H+ + 1-Hydroxy-2-methyl-2-butenyl 4-diphosphate → Isopentenyldiphosphate + H2O + NADP in the cytosol. (E)-4-hydroxy-3-methylbut-2-en-1-yl diphosphate reductase (EC 1.17.1.2), encoded by sth:STH1670 or piv:NCTC13079_00754.
- trans,trans,cis-Geranylgeranyl diphosphate + 7 Isopentenyldiphosphate → 7 PPi + 7 H+ + Bactoprenyl diphosphate in the cytosol. Di-Trans,Poly-Cis-Decaprenyl-Diphosphate:Isopentenyl-Diphosphate (EC 2.5.1.31), encoded by sds:SDEG_0241.
- Mevalonic acid + 2 NAD + CoA ⇌ HMG-CoA + 2 NADH + 2 H+ in the cytosol. Hydroxymethylglutaryl-Coa Reductase (EC 1.1.1.88), encoded by sds:SDEG_0842.
- 5-phosphomevalonate + ATP + H+ ⇌ ADP + 5-diphosphomevalonate in the cytosol. Atp:(R)-5-Phosphomevalonate Phosphotransferase (EC 2.7.4.2), encoded by sdc:SDSE_0872.
- 5-diphosphomevalonate + ATP → Isopentenyldiphosphate + ADP + Phosphate + CO2 in the cytosol. Atp:(R)-5-Diphosphomevalonate Carboxy-Lyase (Adding Atp; Isopentenyl-Diphosphate-Forming) (EC 4.1.1.33), encoded by sdg:SDE12394_04460.
- 4--cytidine5-diphospho-2-C-methyl-D-erythritol + ATP ⇌ 2-phospho-4--cytidine5-diphospho-2-C-methyl-D-erythritol + ADP + H+ in the cytosol. Cdp-Me Kinase (EC 2.7.1.148), encoded by sdg:SDE12394_00460.

Subsystem: Terpenoid backbone biosynthesis